Bile acid recycling in Homo sapiens
Subsystem of ecModel (SysBioChalmers/EnzymeConstrained_humanModels), a genome-scale metabolic model of Homo sapiens. It holds 11 reactions and 7 genes.

1. HMR_1853
   2 ATP [cytosol] + chenodiol [cytosol] + 2 H2O [cytosol] => 2 ADP [cytosol] + chenodiol [extracellular] + 2 Pi [cytosol]
   Genes: ABCC1

2. HMR_1870
   ATP [cytosol] + H2O [cytosol] + taurocholate [cytosol] => ADP [cytosol] + Pi [cytosol] + taurocholate [extracellular]
   Genes: ABCC3 or ABCC4 or SLC51A

3. HMR_1872
   ATP [cytosol] + H2O [cytosol] + taurochenodeoxycholate [cytosol] => ADP [cytosol] + Pi [cytosol] + taurochenodeoxycholate [extracellular]
   Genes: ABCC1 or ABCC3 or ABCC4 or SLC51A

4. HMR_1874
   ATP [cytosol] + glycochenodeoxycholate [cytosol] + H2O [cytosol] => ADP [cytosol] + glycochenodeoxycholate [extracellular] + Pi [cytosol]
   Genes: ABCC3 or ABCC4 or SLC51A

5. HMR_1896
   ATP [cytosol] + bilirubin-bisglucuronoside [cytosol] + H2O [cytosol] => ADP [cytosol] + bilirubin-bisglucuronoside [extracellular] + Pi [cytosol]
   Genes: ABCC1

6. (No1)
   H2O [cytosol] + sulfoglycolithocholate [cytosol] + 4.2867e-05 prot_P08842 [extracellular] => glycolithocholate [cytosol] + H+ [cytosol] + sulfate [cytosol]
   Genes: STS

7. HMR_1868
   ATP [cytosol] + glycocholate [cytosol] + H2O [cytosol] => ADP [cytosol] + glycocholate [extracellular] + Pi [cytosol]
   Genes: ABCC3 or ABCC4 or SLC51A

8. HMR_1885
   glycocholate [extracellular] + HCO3- [cytosol] + S-glutathionyl-ethacrynic acid [cytosol] => glycocholate [cytosol] + HCO3- [extracellular] + S-glutathionyl-ethacrynic acid [extracellular]
   Genes: SLCO1B3

9. (reversible)
   glycocholate [cytosol] + HCO3- [extracellular] + S-glutathionyl-ethacrynic acid [extracellular] => glycocholate [extracellular] + HCO3- [cytosol] + S-glutathionyl-ethacrynic acid [cytosol]
   Genes: SLCO1B3

10. (No1)
   AMP [endoplasmic reticulum] + choloyl-CoA [endoplasmic reticulum] + PPi [endoplasmic reticulum] + 0.00017815 prot_Q9Y2P5 [extracellular] => ATP [endoplasmic reticulum] + cholate [endoplasmic reticulum] + CoA [endoplasmic reticulum]
   Genes: SLC27A5

11. (reversible) (No1)
   ATP [endoplasmic reticulum] + cholate [endoplasmic reticulum] + CoA [endoplasmic reticulum] + 0.00017815 prot_Q9Y2P5 [extracellular] => AMP [endoplasmic reticulum] + choloyl-CoA [endoplasmic reticulum] + PPi [endoplasmic reticulum]
   Genes: SLC27A5

Genes: ABCC1, ABCC3, ABCC4, SLC51A, SLCO1B3, STS, SLC27A5